3,5-dichlorocatechol degradation in an organism or community that the file does not name
Subsystem of SRR22360839_bin.5 (ParkinsonLab/Chicken_microbiome), a genome-scale metabolic model of an organism or community that the file does not name. It holds 3 reactions and 1 gene.

- H+ + NADH + Maleylacetate → NAD + 3-Oxoadipate in the cytosol. 3-oxoadipate:NAD+ oxidoreductase (EC 1.3.1.32), encoded by k141_16491_4645_3191.
- H+ + NADPH + Maleylacetate → NADP + 3-Oxoadipate in the cytosol. 3-oxoadipate:NADP+ oxidoreductase (EC 1.3.1.32), encoded by k141_16491_4645_3191.
- H+ + NADH + 5-Methylmaleylacetate → NAD + 2-Methyl-3-oxoadipate in the cytosol. maleylacetate reductase (EC 1.3.1.32), encoded by k141_16491_4645_3191.